bin_13_unicycler (gzampieri/coco_paper): Transport, extracellular
Organism: an organism or community that the file does not name
28 reactions and 7 genes.
The model file names no subsystems; reactions are grouped by the subsystem or pathway that their identifiers have in BiGG, VMH, KEGG or MetaCyc, so a group may be only a fragment of its pathway.

reaction | equation | compartment | EC | gene rule | PMID
4 aminobutyrate reversible transport in via proton symport | 4-Aminobutanoate [extracellular space] + H+ [extracellular space] <-> 4-Aminobutanoate [cytosol] + H+ [cytosol] | several | - | - | -
Acetaldehyde reversible transport | Acetaldehyde [extracellular space] <-> Acetaldehyde [cytosol] | several | - | none (spontaneous) | -
N-acetyl-D-mannosamine transport via PTS | Phosphoenolpyruvate [cytosol] + N-Acetyl-D-mannosamine [extracellular space] -> N-Acetyl-D-mannosamine 6-phosphate [cytosol] + Pyruvate [cytosol] | several | - | bin_13_unicycler__2_116 | -
D arabinose reversible transport | D Arabinose [extracellular space] <-> D Arabinose [cytosol] | several | - | - | -
Benzoate transport (diffusion) | Benzoate [extracellular space] <-> Benzoate [cytosol] | several | - | none (spontaneous) | -
Lysine/Cadaverine antiporter | 1,5-Diaminopentane [cytosol] + H+ [extracellular space] + L-Lysine [extracellular space] -> H+ [cytosol] + L-Lysine [cytosol] + 1,5-Diaminopentane [extracellular space] | several | - | - | -
Choline transport via proton symport | Choline [extracellular space] + H+ [extracellular space] <-> Choline [cytosol] + H+ [cytosol] | several | - | - | -
CO2 transporter via diffusion | CO2 [extracellular space] <-> CO2 [cytosol] | several | - | none (spontaneous) | -
Deoxyribose transport via ABC system | ATP [cytosol] + H2O [cytosol] + Deoxyribose [extracellular space] -> ADP [cytosol] + H+ [cytosol] + Phosphate [cytosol] + Deoxyribose [cytosol] | several | - | bin_13_unicycler__3_86 | -
Fructose transport via PEP:Pyr PTS (f6p generating) | Phosphoenolpyruvate [cytosol] + D-Fructose [extracellular space] -> D-Fructose 6-phosphate [cytosol] + Pyruvate [cytosol] | several | - | bin_13_unicycler__2_116 | -
L-fucose transport via proton symport | L-Fucose [extracellular space] + H+ [extracellular space] <-> L-Fucose [cytosol] + H+ [cytosol] | several | - | - | -
Glutathione transport | Reduced glutathione [extracellular space] -> Reduced glutathione [cytosol] | several | - | - | -
Guanine reversible transport via proton symport | Guanine [extracellular space] + H+ [extracellular space] -> Guanine [cytosol] + H+ [cytosol] | several | - | bin_13_unicycler__1_169 | -
H2O transport via diffusion | H2O [extracellular space] <-> H2O [cytosol] | several | - | none (spontaneous) | -
H2St | Hydrogen sulfide [extracellular space] <-> Hydrogen sulfide [cytosol] | several | - | none (spontaneous) | -
Hypoxanthine reversible transport via proton symport | H+ [extracellular space] + Hypoxanthine [extracellular space] -> H+ [cytosol] + Hypoxanthine [cytosol] | several | - | bin_13_unicycler__1_169 | -
Potassium reversible transport  via proton symport | H+ [extracellular space] + Potassium [extracellular space] -> H+ [cytosol] + Potassium [cytosol] | several | - | bin_13_unicycler__3_291 | -
Melibiose transport in via symport | H+ [extracellular space] + Melibiose [extracellular space] -> H+ [cytosol] + Melibiose [cytosol] | several | - | bin_13_unicycler__7_87 | -
Nicotinic acid transport | Nicotinate [extracellular space] -> Nicotinate [cytosol] | several | - | - | -
Ammonia reversible transport | Ammonium [extracellular space] <-> Ammonium [cytosol] | several | - | none (spontaneous) | -
NO transport (diffusion) | Nitric oxide [extracellular space] <-> Nitric oxide [cytosol] | several | - | - | -
O2 transport  diffusion | O2 [extracellular space] <-> O2 [cytosol] | several | - | none (spontaneous) | -
Phosphate reversible transport via symport | H+ [extracellular space] + Phosphate [extracellular space] <-> H+ [cytosol] + Phosphate [cytosol] | several | - | bin_13_unicycler__1_170 | -
Putrescine/ornithine antiporter | Ornithine [cytosol] + Putrescine [extracellular space] <-> Putrescine [cytosol] + Ornithine [extracellular space] | several | - | bin_13_unicycler__6_27 | -
Spermidine transport out via proton antiport | Spermidine [cytosol] + H+ [extracellular space] -> H+ [cytosol] + Spermidine [extracellular space] | several | - | - | -
Succinate transport via proton symport | H+ [extracellular space] + Succinate [extracellular space] <-> H+ [cytosol] + Succinate [cytosol] | several | - | - | -
Thiamine transport in via proton symport | H+ [extracellular space] + Thiamin [extracellular space] -> H+ [cytosol] + Thiamin [cytosol] | several | - | - | -
Urea transport via facilitate diffusion | Urea [extracellular space] <-> Urea [cytosol] | several | - | - | -

Genes: bin_13_unicycler__2_116, bin_13_unicycler__3_86, bin_13_unicycler__1_169, bin_13_unicycler__3_291, bin_13_unicycler__7_87, bin_13_unicycler__1_170, bin_13_unicycler__6_27